One subsystem of 2702.451 (emmamglass/bacterialvaginosis_interactions), a genome-scale metabolic model of Gardnerella vaginalis: 7 reactions and 5 genes.
The model file names no subsystems; reactions are grouped by the subsystem or pathway that their identifiers have in BiGG, VMH, KEGG or MetaCyc, so a group may be only a fragment of its pathway.
Gene identifiers with a prefix, such as gva:HMPREF0424_1286, appear to be sequence matches in KEGG and can belong to other species.

reaction | equation | compartment | EC | gene rule | PMID
glycine oxidase | Glycine → Iminoglycine + 2 H+ | cytosol | 1.4.3.19 | gva:HMPREF0424_1286 | -
Hydroxyethylthiazole Kinase | 4-Methyl-5--2-hydroxyethyl-thiazole + ATP ⇌ 4-Methyl-5--2-phosphoethyl-thiazole + ADP + H+ | cytosol | 2.7.1.50 | gva:HMPREF0424_1158 | -
Hydroxymethylpyrimidine Kinase (Phosphorylating) | Toxopyrimidine + ATP ⇌ ADP + H+ + 4-Amino-5-phosphomethyl-2-methylpyrimidine | cytosol | 2.7.1.49 | gva:HMPREF0424_1159 | -
Hydroxymethylpyrimidine Phosphokinase | 4-Amino-5-phosphomethyl-2-methylpyrimidine + ATP ⇌ 4-Amino-2-methyl-5-diphosphomethylpyrimidine + ADP | cytosol | 2.7.4.7 | gva:HMPREF0424_1159 | -
Thiamine Pyrophosphokinase | Thiamin + ATP ⇌ TPP + AMP + H+ | cytosol | 2.7.6.2 | gva:HMPREF0424_0473 | -
Thiamin Diphosphate Phosphohydrolase | H2O + TPP ⇌ Phosphate + H+ + Thiamine phosphate | cytosol | 3.6.1.15 | psuu:Psuf_007680 | -
Rxnqt-4191.D | Thiamine phosphate + H2O → Phosphate + H+ + Thiamin | cytosol | 3.1.3.-, 3.1.3.100, 3.1.3.2 | psuu:Psuf_007680 | -

Genes: gva:HMPREF0424_0473, psuu:Psuf_007680, gva:HMPREF0424_1286, gva:HMPREF0424_1158, gva:HMPREF0424_1159

Subsystem: Thiamine metabolism